One subsystem of Mada106 (Talon-Jost/SynCom), a genome-scale metabolic model of an organism or community that the file does not name: 7 reactions and 4 genes.

reaction | equation | compartment | EC | gene rule | PMID
L-Cysteine hydrogen-sulfide-lyase (deaminating; pyruvate-forming) | H2O + L-Cysteine → H+ + Pyruvate + NH3 + H2S | cytosol | 4.4.1.1, 4.2.1.15 | gnl_DSMZ_unitig_0_quiver_consensus_1153011_1154315 or gnl_DSMZ_unitig_0_quiver_consensus_1877737_1876727 or gnl_DSMZ_unitig_0_quiver_consensus_2509802_2508678 or gnl_DSMZ_unitig_0_quiver_consensus_958988_957942 | -
L-Cystine L-Cysteine-lyase (deaminating) | H2O + L-Cystine ⇌ Pyruvate + NH3 + Thiocysteine | cytosol | 4.4.1.1, 4.2.1.15 | gnl_DSMZ_unitig_0_quiver_consensus_1153011_1154315 or gnl_DSMZ_unitig_0_quiver_consensus_1877737_1876727 or gnl_DSMZ_unitig_0_quiver_consensus_2509802_2508678 or gnl_DSMZ_unitig_0_quiver_consensus_958988_957942 | -
Cystathionine L-homocysteine-lyase (deaminating) | H2O + Cystathionine → Pyruvate + NH3 + Homocysteine | cytosol | 4.4.1.13, 4.4.1.6, 4.4.1.8 | gnl_DSMZ_unitig_0_quiver_consensus_1153011_1154315 or gnl_DSMZ_unitig_0_quiver_consensus_1877737_1876727 or gnl_DSMZ_unitig_0_quiver_consensus_2509802_2508678 or gnl_DSMZ_unitig_0_quiver_consensus_958988_957942 | -
Selenocystathionine L-homocysteine-lyase (deaminating) | H2O + Selenocystathionine → Pyruvate + NH3 + Selenohomocysteine | cytosol | 4.4.1.13, 4.4.1.6, 4.4.1.8 | gnl_DSMZ_unitig_0_quiver_consensus_1153011_1154315 or gnl_DSMZ_unitig_0_quiver_consensus_1877737_1876727 or gnl_DSMZ_unitig_0_quiver_consensus_2509802_2508678 or gnl_DSMZ_unitig_0_quiver_consensus_958988_957942 | -
S-Alkyl-L-cysteine alkylthiol-lyase (deaminating) | H2O + H+ + S-Alkyl-L-cysteine → Pyruvate + NH3 + Alkyl thiol | cytosol | 4.4.1.13, 4.4.1.6, 4.4.1.8 | gnl_DSMZ_unitig_0_quiver_consensus_1153011_1154315 or gnl_DSMZ_unitig_0_quiver_consensus_1877737_1876727 or gnl_DSMZ_unitig_0_quiver_consensus_2509802_2508678 or gnl_DSMZ_unitig_0_quiver_consensus_958988_957942 | -
RS-CH2-CH(NH3+)COO- thiol-lyase (deaminating) | H2O + H+ + S-Aryl-L-cysteine → Pyruvate + NH3 + RSH | cytosol | 4.4.1.13, 4.4.1.6, 4.4.1.8 | gnl_DSMZ_unitig_0_quiver_consensus_1153011_1154315 or gnl_DSMZ_unitig_0_quiver_consensus_1877737_1876727 or gnl_DSMZ_unitig_0_quiver_consensus_2509802_2508678 or gnl_DSMZ_unitig_0_quiver_consensus_958988_957942 | -
L-cystathionine L-homocysteine-lyase (deaminating; pyruvate-forming) | H2O + (2R)-2-azaniumyl-4-{[(2R)-2-azaniumyl-2-carboxylatoethyl]sulfanyl}butanoate → Pyruvate + NH3 + Homocysteine | cytosol | 4.4.1.13, 4.4.1.6, 4.4.1.8 | gnl_DSMZ_unitig_0_quiver_consensus_1153011_1154315 or gnl_DSMZ_unitig_0_quiver_consensus_1877737_1876727 or gnl_DSMZ_unitig_0_quiver_consensus_2509802_2508678 or gnl_DSMZ_unitig_0_quiver_consensus_958988_957942 | -

Genes: gnl_DSMZ_unitig_0_quiver_consensus_1153011_1154315, gnl_DSMZ_unitig_0_quiver_consensus_1877737_1876727, gnl_DSMZ_unitig_0_quiver_consensus_2509802_2508678, gnl_DSMZ_unitig_0_quiver_consensus_958988_957942

Subsystem: glucosinolate biosynthesis from trihomomethionine